A KEGG organism pathway
Organism: Herpailurus yagouaroundi (jaguarundi) (Eukaryotes > Animals > Mammals > Carnivora) (part 5 of 15)
Genes are placed on KEGG's reference pathway by orthology. The organism may not use every step.

## Reaction sequence 45
5) Dephospho-CoA <=> CoA. ATP + Dephospho-CoA <=> ADP + CoA (R00130, EC 2.7.1.24). Catalysed by phosphopantetheine adenylyltransferase / dephospho-CoA kinase: COASY.

## Reaction sequence 46
1) Palmitoyl-CoA <=> 3-Dehydrosphinganine. Palmitoyl-CoA + L-Serine <=> 3-Dehydrosphinganine + CoA + CO2 (R01281, EC 2.3.1.50). Catalysed by serine palmitoyltransferase: SPTLC3 (121012499), SPTLC1 (121013722), SPTLC2 (121032115).
2) 3-Dehydrosphinganine <=> Sphinganine. Sphinganine + NADP+ <=> 3-Dehydrosphinganine + NADPH + H+ (R02978, EC 1.1.1.102). Catalysed by 3-dehydrosphinganine reductase: KDSR (121032686).
3) Sphinganine <=> Dihydroceramide. Acyl-CoA + Sphinganine <=> CoA + Dihydroceramide (R06517, EC 2.3.1.291, 2.3.1.297, 2.3.1.298, 2.3.1.299). Catalysed by sphingoid base N-stearoyltransferase: CERS1 (121011039); sphingoid base N-palmitoyltransferase: CERS6 (121030655), CERS5 (121038586); very-long-chain ceramide synthase: CERS4 (121013890), CERS2 (121021024); very-long-chain ceramide synthase / ultra-long-chain ceramide synthase: CERS3 (121042489).
4) Dihydroceramide <=> N-Acylsphingosine. Dihydroceramide + 2 Ferrocytochrome b5 + Oxygen + 2 H+ <=> N-Acylsphingosine + 2 Ferricytochrome b5 + 2 H2O (R06519, EC 1.14.19.17). Catalysed by sphingolipid 4-desaturase/C4-monooxygenase: DEGS1 (121015185), DEGS2 (121032275).
5) N-Acylsphingosine <=> Sphingosine. N-Acylsphingosine + H2O <=> Fatty acid + Sphingosine (R01494, EC 3.5.1.23). Catalysed by alkaline ceramidase: ACER1 (121021366), ACER2 (121034509); acid ceramidase: ASAH1 (121039724); neutral ceramidase: ASAH2 (121016558).

## Reaction sequence 47
1) (Glc)3 (GlcNAc)2 (Man)9 (Asn)1 <=> (Glc)2 (GlcNAc)2 (Man)9 (Asn)1. H2O + G00009 <=> beta-D-Glucose + G00171 (R05979, EC 3.2.1.106). Catalysed by mannosyl-oligosaccharide glucosidase: MOGS (121019225).
2) (Glc)2 (GlcNAc)2 (Man)9 (Asn)1 <=> (Glc)1 (GlcNAc)2 (Man)9 (Asn)1. H2O + G00171 <=> D-Glucose + G00010 (R05980, EC 3.2.1.207). Catalysed by mannosyl-oligosaccharide alpha-1,3-glucosidase: GANAB (121023671).
3) (Glc)1 (GlcNAc)2 (Man)9 (Asn)1 <=> (GlcNAc)2 (Man)9 (Asn)1. H2O + G00010 <=> D-Glucose + G00011 (R05981, EC 3.2.1.207). Catalysed by mannosyl-oligosaccharide alpha-1,3-glucosidase: GANAB.
4) (GlcNAc)2 (Man)9 (Asn)1 <=> (GlcNAc)2 (Man)8 (Asn)1. H2O + G00011 <=> D-Mannose + G10694 (R06722, EC 3.2.1.209). Catalysed by endoplasmic reticulum Man9GlcNAc2 1,2-alpha-mannosidase: MAN1B1 (121020233), 121024619.
5) (GlcNAc)2 (Man)8 (Asn)1 <=> (GlcNAc)2 (Man)5 (Asn)1. G10694 + 3 H2O <=> G00012 + 3 D-Mannose (R12479, EC 3.2.1.113). Catalysed by mannosyl-oligosaccharide alpha-1,2-mannosidase: MAN1C1 (121023455), MAN1A2 (121027783), MAN1A1 (121029985).

## Reaction sequence 48 (genes listed for only part of it)
1) Keratan sulfate <=> (Gal)2 (GlcNAc)2 (S)3. Reaction R07805. No gene is listed for this step.
2) (Gal)2 (GlcNAc)2 (S)3 <=> (Gal)2 (GlcNAc)2 (S)2. G01945 + H2O <=> G01977 + Sulfate (R07806, EC 3.1.6.4). Catalysed by N-acetylgalactosamine-6-sulfatase: GALNS (121009927).
3) (Gal)2 (GlcNAc)2 (S)2 <=> (Gal)1 (GlcNAc)2 (S)2. G01977 + H2O <=> G13073 + D-Galactose (R07807, EC 3.2.1.23). Catalysed by beta-galactosidase: GLB1 (121033426).
4) (Gal)1 (GlcNAc)2 (S)2 <=> (Gal)1 (GlcNAc)2 (S)1. G13073 + H2O <=> G13074 + Sulfate (R07808, EC 3.1.6.14). Catalysed by N-acetylglucosamine-6-sulfatase: GNS.
5) (Gal)1 (GlcNAc)2 (S)1 <=> (Gal)1 (GlcNAc)1 (S)1. G13074 + H2O <=> G01391 + N-Acetyl-D-glucosamine (R07809, EC 3.2.1.52). Catalysed by hexosaminidase: HEXA (121041953).
* Alternative to steps 4-5: (Gal)1 (GlcNAc)2 (S)2 <=> (Gal)1 (GlcNAc)1 (S)1. G13073 + H2O <=> G01391 + N-Acetyl-D-glucosamine 6-sulfate (R07810, EC 3.2.1.52). Catalysed by hexosaminidase: HEXA.

## Reaction sequence 49
1) GTP <=> (8S)-3',8-Cyclo-7,8-dihydroguanosine 5'-triphosphate. GTP + S-Adenosyl-L-methionine + Reduced acceptor <=> (8S)-3',8-Cyclo-7,8-dihydroguanosine 5'-triphosphate + 5'-Deoxyadenosine + L-Methionine + Acceptor (R09394, EC 4.1.99.22). Catalysed by GTP 3',8-cyclase / cyclic pyranopterin monophosphate synthase: MOCS1 (121029407).
2) (8S)-3',8-Cyclo-7,8-dihydroguanosine 5'-triphosphate <=> Precursor Z. (8S)-3',8-Cyclo-7,8-dihydroguanosine 5'-triphosphate + H2O <=> Precursor Z + Diphosphate (R11372, EC 4.6.1.17). Catalysed by GTP 3',8-cyclase / cyclic pyranopterin monophosphate synthase: MOCS1.
3) Precursor Z <=> Molybdopterin. Precursor Z + 2 Thiocarboxy-[sulfur-carrier protein] <=> Molybdopterin + 2 Sulfur-carrier protein (R09395, EC 2.8.1.12). Catalysed by molybdopterin synthase catalytic subunit: MOCS2 (121044491).
4) Molybdopterin <=> Adenylated molybdopterin. ATP + Molybdopterin <=> Diphosphate + Adenylated molybdopterin (R09726, EC 2.7.7.75). Catalysed by gephyrin: GPHN (121031927).
5) Adenylated molybdopterin <=> Molybdoenzyme molybdenum cofactor. Adenylated molybdopterin + Molybdate <=> Molybdoenzyme molybdenum cofactor + AMP + H2O (R09735, EC 2.10.1.1). Catalysed by gephyrin: GPHN.

## Reaction sequence 50
1) GMP <=> Guanosine. GMP + H2O <=> Guanosine + Orthophosphate (R01227, EC 3.1.3.5). Catalysed by 5'-nucleotidase: NT5M, NT5C, NT5C1A, NT5C2, NT5C1B, NT5DC4; 5'-nucleotidase: NT5E.
2) Guanosine <=> Guanine. Guanosine + Orthophosphate <=> Guanine + alpha-D-Ribose 1-phosphate (R02147, EC 2.4.2.1). Catalysed by purine-nucleoside phosphorylase: PNP; purine-nucleoside/S-methyl-5'-thioadenosine phosphorylase / adenosine deaminase: LACC1.
3) Guanine <=> Xanthine. Guanine + H2O <=> Xanthine + Ammonia (R01676, EC 3.5.4.3). Catalysed by guanine deaminase: GDA (121013633).
4) Xanthine <=> Urate. Reaction R02103 (XDH), as in step 7 of reaction sequence 17. Alternatively: Reaction R02107 (XDH), as in step 7 of reaction sequence 17.

## Reaction sequence 51
1) L-Tyrosine <=> 3-Iodo-L-tyrosine. Hydroiodic acid + 3-Iodo-L-tyrosine <=> Iodine + L-Tyrosine (R03539, EC 1.11.1.8). Catalysed by thyroid peroxidase: TPO (121044026).
2) 3-Iodo-L-tyrosine <=> 3,5-Diiodo-L-tyrosine. Hydroiodic acid + 3,5-Diiodo-L-tyrosine <=> 3-Iodo-L-tyrosine + Iodine (R03973, EC 1.11.1.8). Catalysed by thyroid peroxidase: TPO.
3) 3,5-Diiodo-L-tyrosine <=> Triiodothyronine. 3-Iodo-L-tyrosine + 3,5-Diiodo-L-tyrosine + Hydrogen peroxide <=> Triiodothyronine + Dehydroalanine + 2 H2O (R03953, EC 1.11.1.8). Catalysed by thyroid peroxidase: TPO.
4) From the product of step 2: 3,5-Diiodo-L-tyrosine <=> Thyroxine. 2 3,5-Diiodo-L-tyrosine + Hydrogen peroxide <=> Thyroxine + Dehydroalanine + 2 H2O (R03208, EC 1.11.1.8). Catalysed by thyroid peroxidase: TPO.

## Reaction sequence 52
1) L-Methionine <=> S-Adenosyl-L-methionine. Reaction R00177 (MAT2B, MAT2A, MAT1A), as in step 1 of reaction sequence 12.
2) S-Adenosyl-L-methionine <=> S-Adenosyl-L-homocysteine. S-Adenosyl-L-methionine + DNA cytosine <=> S-Adenosyl-L-homocysteine + 5-Methylcytosine in DNA (R04858, EC 2.1.1.37). Catalysed by DNA (cytosine-5)-methyltransferase 1: DNMT1 (121013960); DNA (cytosine-5)-methyltransferase 3: DNMT3A (121044206).
3) S-Adenosyl-L-homocysteine <=> L-Homocysteine. S-Adenosyl-L-homocysteine + H2O <=> Adenosine + L-Homocysteine (R00192, EC 3.13.2.1). Catalysed by adenosylhomocysteinase: AHCY (121012290), AHCYL1 (121027643), AHCYL2 (121028353).
4) L-Serine + L-Homocysteine <=> L-Cystathionine. L-Serine + L-Homocysteine <=> L-Cystathionine + H2O (R01290, EC 4.2.1.22). Catalysed by cystathionine beta-synthase: CBS (121035894).

## Reaction sequence 53
1) IMP <=> N6-(1,2-Dicarboxyethyl)-AMP. GTP + IMP + L-Aspartate <=> GDP + Orthophosphate + N6-(1,2-Dicarboxyethyl)-AMP (R01135, EC 6.3.4.4). Catalysed by adenylosuccinate synthase: ADSS2 (121015120), ADSS1 (121032359).
2) N6-(1,2-Dicarboxyethyl)-AMP <=> AMP. N6-(1,2-Dicarboxyethyl)-AMP <=> Fumarate + AMP (R01083, EC 4.3.2.2). Catalysed by adenylosuccinate lyase: ADSL.
3) AMP => ADP. ATP + AMP <=> 2 ADP (R00127, EC 2.7.4.3). Catalysed by adenylate kinase: 121021369, AK2 (121025682), AK4 (121027257), AK5 (121027343), AK7 (121032412), AK1 (121035032), AK8 (121035147); adenylate kinase: AK6 (121014880); adenylate/nucleoside-diphosphate kinase: AK9. Alternatively: Nucleoside triphosphate + AMP <=> NDP + ADP (R00333, EC 2.7.4.10). Catalysed by nucleoside-triphosphate--adenylate kinase: 121010861, AK3 (121013702).
4) ADP <=> ATP. ATP + NDP <=> ADP + Nucleoside triphosphate (R00331, EC 2.7.4.6). Catalysed by nucleoside-diphosphate kinase: NME6, NME7, NME3, NME4, 121024112, NME1; adenylate/nucleoside-diphosphate kinase: AK9.

## Reaction sequence 54
1) 1-Phosphatidyl-D-myo-inositol <=> 1-Phosphatidyl-1D-myo-inositol 4-phosphate. ATP + 1-Phosphatidyl-D-myo-inositol <=> ADP + 1-Phosphatidyl-1D-myo-inositol 4-phosphate (R03361, EC 2.7.1.67). Catalysed by phosphatidylinositol 4-kinase A: PI4KA (121023032); phosphatidylinositol 4-kinase type 2: PI4K2A (121037073), PI4K2B (121037359); phosphatidylinositol 4-kinase B: PI4KB (121021090).
2) 1-Phosphatidyl-1D-myo-inositol 4-phosphate <=> 1-Phosphatidyl-D-myo-inositol 4,5-bisphosphate. ATP + 1-Phosphatidyl-1D-myo-inositol 4-phosphate <=> ADP + 1-Phosphatidyl-D-myo-inositol 4,5-bisphosphate (R03469, EC 2.7.1.68). Catalysed by 1-phosphatidylinositol-4-phosphate 5-kinase: PIP5K1B (121013664), PIP5K1A (121021060), PIP5K1C (121021402); phosphatidylinositol-4-phosphate 5-kinase-like protein 1: PIP5KL1 (121035035).
3) 1-Phosphatidyl-D-myo-inositol 4,5-bisphosphate <=> D-myo-Inositol 1,4,5-trisphosphate. 1-Phosphatidyl-D-myo-inositol 4,5-bisphosphate + H2O <=> D-myo-Inositol 1,4,5-trisphosphate + 1,2-Diacyl-sn-glycerol (R03435, EC 3.1.4.11). Catalysed by phosphatidylinositol phospholipase C, gamma-1: PLCG1 (121012188); phosphatidylinositol phospholipase C, delta: PLCD4 (121031073), PLCD1 (121033459), PLCD3 (121045124); phosphatidylinositol phospholipase C, beta: PLCB1 (121012476), PLCB4 (121012479), PLCB3 (121023937), PLCB2 (121041495); phosphatidylinositol phospholipase C, gamma-2: PLCG2 (121009974); phosphatidylinositol phospholipase C, epsilon: PLCE1 (121037018); phosphatidylinositol phospholipase C, zeta: PLCZ1 (121038860); phosphatidylinositol phospholipase C, eta: PLCH2 (121027822), PLCH1 (121033879).
4) D-myo-Inositol 1,4,5-trisphosphate <=> 1D-myo-Inositol 1,3,4,5-tetrakisphosphate. ATP + D-myo-Inositol 1,4,5-trisphosphate <=> ADP + 1D-myo-Inositol 1,3,4,5-tetrakisphosphate (R03433, EC 2.7.1.127). Catalysed by 1D-myo-inositol-triphosphate 3-kinase: ITPKC (121011430), ITPKB (121015007), ITPKA (121041543).

## Reaction sequence 55
1) 1D-myo-Inositol 1,3,4,5-tetrakisphosphate <=> 1D-myo-Inositol 1,3,4-trisphosphate. 1D-myo-Inositol 1,3,4,5-tetrakisphosphate + H2O <=> 1D-myo-Inositol 1,3,4-trisphosphate + Orthophosphate (R03430, EC 3.1.3.56). Catalysed by inositol polyphosphate 5-phosphatase INPP5A: INPP5A (121037491); inositol polyphosphate 5-phosphatase INPP5J/K: INPP5K (121017303), INPP5J (121022668).
2) 1D-myo-Inositol 1,3,4-trisphosphate <=> D-myo-Inositol 3,4-bisphosphate. 1D-myo-Inositol 1,3,4-trisphosphate + H2O <=> D-myo-Inositol 3,4-bisphosphate + Orthophosphate (R03427, EC 3.1.3.57). Catalysed by inositol polyphosphate 1-phosphatase: INPP1 (121030826).
3) D-myo-Inositol 3,4-bisphosphate <=> 1D-myo-Inositol 3-phosphate. D-myo-Inositol 3,4-bisphosphate + H2O <=> 1D-myo-Inositol 3-phosphate + Orthophosphate (R04372, EC 3.1.3.66). Catalysed by inositol polyphosphate-4-phosphatase: INPP4A (121016396), INPP4B (121029252).
4) 1D-myo-Inositol 3-phosphate <=> myo-Inositol. 1D-myo-Inositol 3-phosphate + H2O <=> myo-Inositol + Orthophosphate (R01187, EC 3.1.3.25). Catalysed by myo-inositol-1(or 4)-monophosphatase: IMPA2 (121033202), IMPA1 (121038055).

## Reaction sequence 56
1) [Protein]-L-serine <=> (Xyl)1 (Ser)1. UDP-D-xylose + [Protein]-L-serine <=> UDP + G00154 (R05925, EC 2.4.2.26). Catalysed by protein xylosyltransferase: XYLT1 (121019465), XYLT2 (121044796).
2) (Xyl)1 (Ser)1 <=> (Gal)1 (Xyl)1 (Ser)1. UDP-D-galactose + G00154 <=> UDP + G00155 (R05926, EC 2.4.1.133). Catalysed by xylosylprotein 4-beta-galactosyltransferase: B4GALT7 (121010542).
3) (Gal)1 (Xyl)1 (Ser)1 <=> (Gal)2 (Xyl)1 (Ser)1. UDP-D-galactose + G00155 <=> UDP + G00156 (R05927, EC 2.4.1.134). Catalysed by galactosylxylosylprotein 3-beta-galactosyltransferase: B3GALT6 (121017977).
4) (Gal)2 (Xyl)1 (Ser)1 <=> (Gal)2 (GlcA)1 (Xyl)1 (Ser)1. UDP-D-glucuronate + G00156 <=> UDP + G00157 (R05928, EC 2.4.1.135). Catalysed by galactosylgalactosylxylosylprotein 3-beta-glucuronosyltransferase 3: B3GAT3 (121023675).

## Reaction sequence 57
1) L-Tryptophan <=> 5-Hydroxy-L-tryptophan. Tetrahydrobiopterin + L-Tryptophan + Oxygen <=> 5-Hydroxy-L-tryptophan + Dihydrobiopterin + H2O (R01814, EC 1.14.16.4). Catalysed by tryptophan 5-monooxygenase: TPH2 (121040737), TPH1 (121043698).
2) 5-Hydroxy-L-tryptophan <=> Serotonin. 5-Hydroxy-L-tryptophan <=> Serotonin + CO2 (R02701, EC 4.1.1.28). Catalysed by aromatic-L-amino-acid/L-tryptophan decarboxylase: DDC.
3) Serotonin <=> N-Acetylserotonin. Acetyl-CoA + Serotonin <=> CoA + N-Acetylserotonin (R02911, EC 2.3.1.87). Catalysed by arylalkylamine N-acetyltransferase: AANAT (121017956).
4) N-Acetylserotonin <=> Melatonin. S-Adenosyl-L-methionine + N-Acetylserotonin <=> S-Adenosyl-L-homocysteine + Melatonin (R03130, EC 2.1.1.4). Catalysed by acetylserotonin O-methyltransferase: ASMT (121020204), 121024201.

## Reaction sequence 58 (genes listed for only part of it)
1) L-Histidine <=> Urocanate. L-Histidine <=> Urocanate + Ammonia (R01168, EC 4.3.1.3). Catalysed by histidine ammonia-lyase: HAL (121040580).
2) Urocanate <=> 4-Imidazolone-5-propanoate. 4-Imidazolone-5-propanoate <=> Urocanate + H2O (R02914, EC 4.2.1.49). Catalysed by urocanate hydratase: UROC1 (121022254).
3) 4-Imidazolone-5-propanoate <=> N-Formimino-L-glutamate. 4-Imidazolone-5-propanoate + H2O <=> N-Formimino-L-glutamate (R02288, EC 3.5.2.7). Catalysed by imidazolonepropionase: AMDHD1 (121040583).
4) N-Formimino-L-glutamate <=> N-Formyl-L-glutamate. Reaction R02286. No gene is listed for this step.
5) N-Formyl-L-glutamate <=> L-Glutamate. Reaction R00525. No gene is listed for this step.
* Alternative to steps 4-5: N-Formimino-L-glutamate <=> L-Glutamate. 5-Formiminotetrahydrofolate + L-Glutamate <=> Tetrahydrofolate + N-Formimino-L-glutamate (R02287, EC 2.1.2.5). Catalysed by glutamate formiminotransferase / formiminotetrahydrofolate cyclodeaminase: FTCD (121035835).

## Reaction sequence 59
1) Glycine + Lipoylprotein <=> [Protein]-S8-aminomethyldihydrolipoyllysine + CO2 (R03425, EC 1.4.4.2). Catalysed by glycine cleavage system P protein (glycine dehydrogenase): GLDC (121020832).
2) [Protein]-S8-aminomethyldihydrolipoyllysine + Tetrahydrofolate <=> Dihydrolipoylprotein + 5,10-Methylenetetrahydrofolate + Ammonia (R04125, EC 2.1.2.10). Catalysed by glycine cleavage system T protein (aminomethyltransferase): AMT (121011194).
3) Dihydrolipoylprotein <=> Lipoylprotein. Dihydrolipoylprotein + NAD+ <=> Lipoylprotein + NADH + H+ (R03815, EC 1.8.1.4). Catalysed by dihydrolipoyl dehydrogenase: DLD.
4) From the substrate of step 2: Glycine + Tetrahydrofolate <=> Ammonia + 5,10-Methylenetetrahydrofolate. Glycine + Tetrahydrofolate + NAD+ <=> 5,10-Methylenetetrahydrofolate + Ammonia + CO2 + NADH + H+ (R01221, EC 1.4.1.27). Catalysed by glycine cleavage system P protein (glycine dehydrogenase): GLDC; dihydrolipoyl dehydrogenase: DLD; glycine cleavage system T protein (aminomethyltransferase): AMT; glycine cleavage system H protein: GCSH (121009841), 121024296, 121028985.

## Reaction sequence 60
1) D-Galactose <=> alpha-D-Galactose (R10619, EC 5.1.3.3). Catalysed by aldose 1-epimerase: GALM (121044362).
2) alpha-D-Galactose <=> alpha-D-Galactose 1-phosphate. ATP + alpha-D-Galactose <=> ADP + alpha-D-Galactose 1-phosphate (R01092, EC 2.7.1.6). Catalysed by galactokinase: GALK1 (121017925).
3) alpha-D-Galactose 1-phosphate + UDP-glucose <=> UDP-alpha-D-galactose + D-Glucose 1-phosphate. UDP-glucose + alpha-D-Galactose 1-phosphate <=> D-Glucose 1-phosphate + UDP-alpha-D-galactose (R00955, EC 2.7.7.12). Catalysed by UDPglucose--hexose-1-phosphate uridylyltransferase: GALT (121034611).
4) UDP-alpha-D-galactose <=> UDP-glucose. UDP-glucose <=> UDP-alpha-D-galactose (R00291, EC 5.1.3.2). Catalysed by UDP-glucose 4-epimerase: GALE (121023073).

## Reaction sequence 61
1) N-Acylsphingosine <=> Galactosylceramide. UDP-alpha-D-galactose + N-Acylsphingosine <=> UDP + Galactosylceramide (R01500, EC 2.4.1.47). Catalysed by ceramide galactosyltransferase: UGT8 (121030616).
2) Galactosylceramide <=> Sulfatide. 3'-Phosphoadenylyl sulfate + Galactosylceramide <=> Adenosine 3',5'-bisphosphate + Sulfatide (R04017, EC 2.8.2.11). Catalysed by galactosylceramide sulfotransferase: GAL3ST1 (121022591).
3) New starting compound: 1-Alkyl-2-acylglycerol <=> Galactosyl-1-alkyl-2-acylglycerol. 1-Alkyl-2-acylglycerol + UDP-alpha-D-galactose <=> Galactosyl-1-alkyl-2-acylglycerol + UDP (R10804, EC 2.4.1.47). Catalysed by ceramide galactosyltransferase: UGT8.
4) Galactosyl-1-alkyl-2-acylglycerol <=> Seminolipid. 3'-Phosphoadenylyl sulfate + Galactosyl-1-alkyl-2-acylglycerol <=> Adenosine 3',5'-bisphosphate + Seminolipid (R10805, EC 2.8.2.11). Catalysed by galactosylceramide sulfotransferase: GAL3ST1.

## Reaction sequence 62 (genes listed for only part of it)
1) Dermatan sulfate <=> (GalNAc)2 (GlcA)1 (LIdoA)1 (S)3. Reaction R07820. No gene is listed for this step.
2) (GalNAc)2 (GlcA)1 (LIdoA)1 (S)3 <=> (GalNAc)2 (GlcA)1 (LIdoA)1 (S)2. G13041 + H2O <=> G13042 + Sulfate (R07821, EC 3.1.6.13). Catalysed by iduronate 2-sulfatase: IDS.
3) (GalNAc)2 (GlcA)1 (LIdoA)1 (S)2 <=> (GalNAc)2 (GlcA)1 (S)2. G13042 + H2O <=> G12336 + L-Iduronic acid (R07822, EC 3.2.1.76). Catalysed by L-iduronidase: IDUA.
4) (GalNAc)2 (GlcA)1 (S)2 <=> (GalNAc)2 (GlcA)1 (S)1. G12336 + H2O <=> G13043 + Sulfate (R07823, EC 3.1.6.12). Catalysed by arylsulfatase B: ARSB (121014037).
5) (GalNAc)2 (GlcA)1 (S)1 <=> DWA-2. G13043 + H2O <=> DWA-2 + N-Acetylgalactosamine (R07824, EC 3.2.1.35). Catalysed by hyaluronoglucosaminidase: HYAL2 (121011229), HYAL3 (121011234), SPAM1 (121028400), 121028401, HYAL4 (121028402).

## Reaction sequence 63
1) Acetyl-CoA <=> Malonyl-CoA. ATP + Acetyl-CoA + HCO3- <=> ADP + Orthophosphate + Malonyl-CoA (R00742, EC 6.4.1.2). Catalysed by acetyl-CoA carboxylase / biotin carboxylase 2: ACACB (121010188); acetyl-CoA carboxylase / biotin carboxylase 1: ACACA (121017073).
2) Malonyl-CoA <=> Malonyl-[acyl-carrier protein]. Malonyl-CoA + Acyl-carrier protein <=> CoA + Malonyl-[acyl-carrier protein] (R01626, EC 2.3.1.39, 2.3.1.85). Catalysed by [acyl-carrier-protein] S-malonyltransferase: MCAT (121040216); fatty acid synthase, animal type: FASN.
3) From the substrate of step 1: Acetyl-CoA <=> Acetyl-[acyl-carrier protein]. Acetyl-CoA + Acyl-carrier protein <=> CoA + Acetyl-[acyl-carrier protein] (R01624, EC 2.3.1.85). Catalysed by fatty acid synthase, animal type: FASN.
4) Acetyl-[acyl-carrier protein] + Malonyl-[acyl-carrier protein] <=> Acetoacetyl-[acp]. Reaction R04355 (FASN, OXSM), as in step 1 of reaction sequence 1.

## Reaction sequence 64
1) sn-Glycerol 3-phosphate <=> 1-Acyl-sn-glycerol 3-phosphate. sn-Glycerol 3-phosphate + Acyl-CoA <=> 1-Acyl-sn-glycerol 3-phosphate + CoA (R00851, EC 2.3.1.15). Catalysed by glycerol-3-phosphate O-acyltransferase 1/2: GPAM (121037228), GPAT2 (121044410); glycerol-3-phosphate O-acyltransferase 3/4: GPAT4 (121014725), GPAT3 (121033176).
2) 1-Acyl-sn-glycerol 3-phosphate <=> Phosphatidate. Phosphatidate + CoA <=> 1-Acyl-sn-glycerol 3-phosphate + Acyl-CoA (R02241, EC 2.3.1.51). Catalysed by lysophosphatidate acyltransferase: AGPAT1 (121022322), AGPAT2 (121022853); lysocardiolipin and lysophospholipid acyltransferase: LCLAT1 (121044306); lysophospholipid acyltransferase 1/2: MBOAT1 (121020526), MBOAT2 (121044068); lysophosphatidic acid acyltransferase / lysophosphatidylinositol acyltransferase: AGPAT4 (121013214), AGPAT3 (121035880); lysophosphatidiate acyltransferase: AGPAT5 (121039606).
3) Phosphatidate <=> 1,2-Diacyl-sn-glycerol. Phosphatidate + H2O <=> 1,2-Diacyl-sn-glycerol + Orthophosphate (R02239, EC 3.1.3.4). Catalysed by phospholipid phosphatase: PLPP1 (121015910), PLPP2 (121021879), PLPP3 (121027197); phosphatidate phosphatase LPIN: LPIN3 (121012186), LPIN2 (121033138), LPIN1 (121044106).
4) 1,2-Diacyl-sn-glycerol <=> Triacylglycerol. Triacylglycerol + CoA <=> 1,2-Diacyl-sn-glycerol + Acyl-CoA (R02251, EC 2.3.1.20). Catalysed by diacylglycerol O-acyltransferase 1: DGAT1 (121043140); diacylglycerol O-acyltransferase 2: DGAT2 (121039297); 2-acylglycerol O-acyltransferase 3: 121017663.

## Reaction sequence 65
1) D-Fructose 6-phosphate <=> D-Glucosamine 6-phosphate. L-Glutamine + D-Fructose 6-phosphate <=> L-Glutamate + D-Glucosamine 6-phosphate (R00768, EC 2.6.1.16). Catalysed by glutamine---fructose-6-phosphate transaminase (isomerizing): GFPT2 (121010514), GFPT1 (121019306).
2) D-Glucosamine 6-phosphate <=> N-Acetyl-D-glucosamine 6-phosphate. Acetyl-CoA + D-Glucosamine 6-phosphate <=> CoA + N-Acetyl-D-glucosamine 6-phosphate (R02058, EC 2.3.1.4). Catalysed by glucosamine-phosphate N-acetyltransferase: GNPNAT1 (121031770).
3) N-Acetyl-D-glucosamine 6-phosphate <=> N-Acetyl-alpha-D-glucosamine 1-phosphate (R08193, EC 5.4.2.3). Catalysed by phosphoacetylglucosamine mutase: PGM3 (121029727).
4) N-Acetyl-alpha-D-glucosamine 1-phosphate <=> UDP-N-acetyl-alpha-D-glucosamine. UTP + N-Acetyl-alpha-D-glucosamine 1-phosphate <=> Diphosphate + UDP-N-acetyl-alpha-D-glucosamine (R00416, EC 2.7.7.23). Catalysed by UDP-N-acetylglucosamine/UDP-N-acetylgalactosamine diphosphorylase: UAP1 (121020847), UAP1L1 (121024484).

## Reaction sequence 66
1) L-Ornithine <=> L-Glutamate 5-semialdehyde. L-Ornithine + 2-Oxoglutarate <=> L-Glutamate 5-semialdehyde + L-Glutamate (R00667, EC 2.6.1.13). Catalysed by ornithine--oxo-acid transaminase: OAT (121037349).
2) L-Glutamate 5-semialdehyde <=> (S)-1-Pyrroline-5-carboxylate. L-Glutamate 5-semialdehyde <=> (S)-1-Pyrroline-5-carboxylate + H2O (R03314). Non-enzymatic.
3) (S)-1-Pyrroline-5-carboxylate <=> L-Proline. L-Proline + NAD+ <=> (S)-1-Pyrroline-5-carboxylate + NADH + H+ (R01248, EC 1.5.1.2). Catalysed by pyrroline-5-carboxylate reductase: PYCR2 (121015165), PYCR1 (121024656), PYCR3 (121043107). Alternatively: L-Proline + NADP+ <=> (S)-1-Pyrroline-5-carboxylate + NADPH + H+ (R01251, EC 1.5.1.2). Catalysed by pyrroline-5-carboxylate reductase: PYCR2, PYCR1, PYCR3.
4) L-Proline <=> (S)-1-Pyrroline-5-carboxylate. L-Proline + Quinone <=> (S)-1-Pyrroline-5-carboxylate + Hydroquinone (R01253, EC 1.5.5.2). Catalysed by proline dehydrogenase: PRODH (121022680).

## Reaction sequence 67
1) C22970 <=> C22971. C22970 + H2O <=> C22971 + Hexadecanoic acid (R13398, EC 3.-.-.-). Catalysed by GPI inositol-deacylase: PGAP1 (121030864).
2) C22971 <=> C22963. C22971 + H2O <=> C22963 + Ethanolamine phosphate (R13399, EC 3.1.-.-). Catalysed by ethanolamine phosphate phosphodiesterase: MPPE1 (121033199).
3) C22963 <=> C22964. C22963 + H2O <=> C22964 + Unsaturated fatty acid (R13394, EC 3.1.1.-). Catalysed by post-GPI attachment to proteins factor 3: PGAP3 (121044913).
4) C22964 <=> C22965. C22964 + Stearoyl-CoA <=> C22965 + CoA (R13396, EC 2.3.1.-). Catalysed by post-GPI attachment to proteins factor 2: PGAP2 (121039214).

## Reaction sequence 68
1) 3-Phospho-D-glycerate <=> 3-Phosphonooxypyruvate. 3-Phospho-D-glycerate + NAD+ <=> 3-Phosphonooxypyruvate + NADH + H+ (R01513, EC 1.1.1.95). Catalysed by D-3-phosphoglycerate dehydrogenase / 2-oxoglutarate reductase: PHGDH (121027798).
2) 3-Phosphonooxypyruvate <=> O-Phospho-L-serine. O-Phospho-L-serine + 2-Oxoglutarate <=> 3-Phosphonooxypyruvate + L-Glutamate (R04173, EC 2.6.1.52). Catalysed by phosphoserine aminotransferase: 121013597.
3) O-Phospho-L-serine <=> L-Serine. O-Phospho-L-serine + H2O <=> L-Serine + Orthophosphate (R00582, EC 3.1.3.3). Catalysed by phosphoserine phosphatase: PSPH (121017793).

## Reaction sequence 69
1) L-Glutamate <=> 4-Aminobutanoate. L-Glutamate <=> 4-Aminobutanoate + CO2 (R00261, EC 4.1.1.15). Catalysed by glutamate decarboxylase: GAD2 (121014696), GAD1 (121030684), 121032693.
2) 4-Aminobutanoate <=> Succinate semialdehyde. 4-Aminobutanoate + 2-Oxoglutarate <=> Succinate semialdehyde + L-Glutamate (R01648, EC 2.6.1.19). Catalysed by 4-aminobutyrate aminotransferase / (S)-3-amino-2-methylpropionate transaminase: ABAT (121019548).
3) Succinate semialdehyde <=> Succinate. Succinate semialdehyde + NAD+ + H2O <=> Succinate + NADH + H+ (R00713, EC 1.2.1.24). Catalysed by succinate-semialdehyde dehydrogenase: ALDH5A1 (121020439).

## Reaction sequence 70
1) Dimethylallyl diphosphate + Isopentenyl diphosphate <=> Geranyl diphosphate. Dimethylallyl diphosphate + Isopentenyl diphosphate <=> Diphosphate + Geranyl diphosphate (R01658, EC 2.5.1.1). Catalysed by farnesyl diphosphate synthase: FDPS (121015633); geranylgeranyl diphosphate synthase, type III: GGPS1 (121023255).
2) Geranyl diphosphate + Isopentenyl diphosphate <=> trans,trans-Farnesyl diphosphate. Geranyl diphosphate + Isopentenyl diphosphate <=> Diphosphate + trans,trans-Farnesyl diphosphate (R02003, EC 2.5.1.10). Catalysed by farnesyl diphosphate synthase: FDPS; geranylgeranyl diphosphate synthase, type III: GGPS1.
3) trans,trans-Farnesyl diphosphate + Isopentenyl diphosphate <=> Geranylgeranyl diphosphate. trans,trans-Farnesyl diphosphate + Isopentenyl diphosphate <=> Diphosphate + Geranylgeranyl diphosphate (R02061, EC 2.5.1.29). Catalysed by geranylgeranyl diphosphate synthase, type III: GGPS1.

## Reaction sequence 71
1) (Gal)2 (GlcA)1 (Xyl)1 (Ser)1 <=> (Gal)2 (GalNAc)1 (GlcA)1 (Xyl)1 (Ser)1. UDP-N-acetyl-D-galactosamine + G00157 <=> UDP + G00158 (R05929, EC 2.4.1.174). Catalysed by chondroitin sulfate N-acetylgalactosaminyltransferase 1/2: CSGALNACT2 (121036967), CSGALNACT1 (121045298).
2) (Gal)2 (GalNAc)1 (GlcA)1 (Xyl)1 (Ser)1 <=> (Gal)2 (GalNAc)1 (GlcA)2 (Xyl)1 (Ser)1. UDP-D-glucuronate + G00158 <=> UDP + G00159 (R05931, EC 2.4.1.226). Catalysed by chondroitin polymerizing factor: CHPF (121014518); chondroitin polymerizing factor 2: CHPF2 (121022960); chondroitin sulfate synthase: CHSY3 (121010659), CHSY1 (121042497).
3) (Gal)2 (GalNAc)1 (GlcA)2 (Xyl)1 (Ser)1 <=> (Gal)2 (GalNAc)2 (GlcA)2 (Xyl)1 (Ser)1. UDP-N-acetyl-D-galactosamine + G00159 <=> UDP + G00160 (R05932, EC 2.4.1.175). Catalysed by chondroitin polymerizing factor: CHPF; chondroitin sulfate synthase: CHSY3, CHSY1.

## Reaction sequence 72
1) (Gal)2 (GlcA)1 (Xyl)1 (Ser)1 <=> (Gal)2 (GlcA)1 (GlcNAc)1 (Xyl)1 (Ser)1. UDP-N-acetyl-D-glucosamine + G00157 <=> UDP + G00162 (R05930, EC 2.4.1.223). Catalysed by alpha-1,4-N-acetylglucosaminyltransferase EXTL2: EXTL2 (121027567); alpha-1,4-N-acetylglucosaminyltransferase EXTL3: EXTL3 (121024917).
2) (Gal)2 (GlcA)1 (GlcNAc)1 (Xyl)1 (Ser)1 <=> (Gal)2 (GlcA)2 (GlcNAc)1 (Xyl)1 (Ser)1. UDP-D-glucuronate + G00162 <=> UDP + G00163 (R05935, EC 2.4.1.225). Catalysed by glucuronyl/N-acetylglucosaminyl transferase EXT1: EXT1 (121042894); glucuronyl/N-acetylglucosaminyl transferase EXT2: EXT2 (121043515).
3) (Gal)2 (GlcA)2 (GlcNAc)1 (Xyl)1 (Ser)1 <=> (Gal)2 (GlcA)2 (GlcNAc)2 (Xyl)1 (Ser)1. UDP-N-acetyl-D-glucosamine + G00163 <=> UDP + G00164 (R05936, EC 2.4.1.224). Catalysed by alpha-1,4-N-acetylglucosaminyltransferase EXTL1: EXTL1 (121023608); alpha-1,4-N-acetylglucosaminyltransferase EXTL3: EXTL3.

## Reaction sequence 73
1) L-Arginine <=> Guanidinoacetate. L-Arginine + Glycine <=> L-Ornithine + Guanidinoacetate (R00565, EC 2.1.4.1). Catalysed by glycine amidinotransferase: GATM (121041643).
2) Guanidinoacetate <=> Creatine. S-Adenosyl-L-methionine + Guanidinoacetate <=> S-Adenosyl-L-homocysteine + Creatine (R01883, EC 2.1.1.2). Catalysed by guanidinoacetate N-methyltransferase: GAMT (121021302).

The pathway described above: Metabolic pathways - Herpailurus yagouaroundi (jaguarundi)
KEGG pathway pyu01100
